A KEGG organism pathway
Organism: Cronobacter sakazakii ES15 (Prokaryotes > Bacteria > Enterobacteria > Cronobacter) (part 3 of 9)
Projected from a reference pathway through KEGG orthologs, so not all of it need apply to this organism.

Reaction sequence 17:
3) 2-Succinyl-5-enolpyruvyl-6-hydroxy-3-cyclohexene-1-carboxylate <=> (1R,6R)-6-Hydroxy-2-succinylcyclohexa-2,4-diene-1-carboxylate. 2-Succinyl-5-enolpyruvyl-6-hydroxy-3-cyclohexene-1-carboxylate <=> (1R,6R)-6-Hydroxy-2-succinylcyclohexa-2,4-diene-1-carboxylate + Pyruvate (R08166, EC 4.2.99.20). Catalysed by 2-succinyl-6-hydroxy-2,4-cyclohexadiene-1-carboxylate synthase: menH (ES15_1204).
4) (1R,6R)-6-Hydroxy-2-succinylcyclohexa-2,4-diene-1-carboxylate <=> 2-Succinylbenzoate. 2-Succinylbenzoate + H2O <=> (1R,6R)-6-Hydroxy-2-succinylcyclohexa-2,4-diene-1-carboxylate (R04031, EC 4.2.1.113). Catalysed by o-succinylbenzoate synthase: menC (ES15_1206).
5) 2-Succinylbenzoate <=> 2-Succinylbenzoyl-CoA. ATP + 2-Succinylbenzoate + CoA <=> AMP + Diphosphate + 2-Succinylbenzoyl-CoA (R04030, EC 6.2.1.26). Catalysed by o-succinylbenzoate---CoA ligase: menE (ES15_1207).
6) 2-Succinylbenzoyl-CoA <=> 1,4-Dihydroxy-2-naphthoyl-CoA. 2-Succinylbenzoyl-CoA <=> 1,4-Dihydroxy-2-naphthoyl-CoA + H2O (R07263, EC 4.1.3.36). Catalysed by naphthoate synthase: menB (ES15_1205).
7) 1,4-Dihydroxy-2-naphthoyl-CoA <=> 1,4-Dihydroxy-2-naphthoate. 1,4-Dihydroxy-2-naphthoyl-CoA + H2O <=> 1,4-Dihydroxy-2-naphthoate + CoA (R07262, EC 3.1.2.28). Catalysed by 1,4-dihydroxy-2-naphthoyl-CoA hydrolase: ES15_2252.
8) 1,4-Dihydroxy-2-naphthoate + all-trans-Polyprenyl diphosphate <=> Demethylmenaquinol. all-trans-Polyprenyl diphosphate + 1,4-Dihydroxy-2-naphthoate <=> Demethylmenaquinol + Diphosphate + CO2 (R10757, EC 2.5.1.74). Catalysed by 1,4-dihydroxy-2-naphthoate polyprenyltransferase: menA (ES15_3745).
9) Demethylmenaquinol <=> Menaquinol. Demethylmenaquinol + S-Adenosyl-L-methionine <=> Menaquinol + S-Adenosyl-L-homocysteine (R09736, EC 2.1.1.163). Catalysed by demethylmenaquinone methyltransferase / 2-methoxy-6-polyprenyl-1,4-benzoquinol methylase: ubiE (ES15_3658).

Reaction sequence 18:
1) Chorismate <=> 4-Hydroxybenzoate. 4-Hydroxybenzoate + Pyruvate <=> Chorismate (R01302, EC 4.1.3.40). Catalysed by chorismate lyase: ubiC (ES15_0404).
2) 4-Hydroxybenzoate + all-trans-Polyprenyl diphosphate <=> 4-Hydroxy-3-polyprenylbenzoate. all-trans-Polyprenyl diphosphate + 4-Hydroxybenzoate <=> 4-Hydroxy-3-polyprenylbenzoate + Diphosphate (R05000, EC 2.5.1.39). Catalysed by 4-hydroxybenzoate polyprenyltransferase: ubiA (ES15_0405).
3) 4-Hydroxy-3-polyprenylbenzoate <=> 2-Polyprenylphenol. 2-Polyprenylphenol + CO2 <=> 4-Hydroxy-3-polyprenylbenzoate (R04985, EC 4.1.1.98). Catalysed by 4-hydroxy-3-polyprenylbenzoate decarboxylase: ubiD (ES15_3649); flavin prenyltransferase: ubiX1 (ES15_0814), ubiX2 (ES15_1161).
4) 2-Polyprenylphenol <=> 2-Polyprenyl-6-hydroxyphenol. 2-Polyprenylphenol + NADPH + H+ + Oxygen <=> 2-Polyprenyl-6-hydroxyphenol + NADP+ + H2O (R08768, EC 1.14.13.240). Catalysed by 2-polyprenylphenol 6-hydroxylase: visC (ES15_0696).
5) 2-Polyprenyl-6-hydroxyphenol <=> 2-Polyprenyl-6-methoxyphenol. 2-Polyprenyl-6-hydroxyphenol + S-Adenosyl-L-methionine <=> 2-Polyprenyl-6-methoxyphenol + S-Adenosyl-L-homocysteine (R08769, EC 2.1.1.222). Catalysed by 2-polyprenyl-6-hydroxyphenyl methylase / 3-demethylubiquinone-9 3-methyltransferase: ubiG (ES15_1220).
6) 2-Polyprenyl-6-methoxyphenol <=> 2-Methoxy-6-all-trans-polyprenyl-1,4-benzoquinol. 2-Polyprenyl-6-methoxyphenol + Oxygen <=> 2-Methoxy-6-all-trans-polyprenyl-1,4-benzoquinol + H2O (R12658, EC 1.14.13.-). Catalysed by 2-octaprenyl-6-methoxyphenol hydroxylase: ubiH (ES15_0695).
7) 2-Methoxy-6-all-trans-polyprenyl-1,4-benzoquinol <=> 5-Methoxy-2-methyl-3-(all-trans-polyprenyl)benzene-1,4-diol. S-Adenosyl-L-methionine + 2-Methoxy-6-all-trans-polyprenyl-1,4-benzoquinol <=> S-Adenosyl-L-homocysteine + 5-Methoxy-2-methyl-3-(all-trans-polyprenyl)benzene-1,4-diol (R09737, EC 2.1.1.201). Catalysed by demethylmenaquinone methyltransferase / 2-methoxy-6-polyprenyl-1,4-benzoquinol methylase: ubiE.
8) 5-Methoxy-2-methyl-3-(all-trans-polyprenyl)benzene-1,4-diol <=> 3-Demethylubiquinol. 5-Methoxy-2-methyl-3-(all-trans-polyprenyl)benzene-1,4-diol + Reduced acceptor + Oxygen <=> 3-Demethylubiquinol + Acceptor + H2O (R12067, EC 1.14.99.60). Catalysed by 3-demethoxyubiquinol 3-hydroxylase: ubiF (ES15_2747).
9) 3-Demethylubiquinol <=> Ubiquinol. S-Adenosyl-L-methionine + 3-Demethylubiquinol <=> S-Adenosyl-L-homocysteine + Ubiquinol (R12657, EC 2.1.1.64). Catalysed by 2-polyprenyl-6-hydroxyphenyl methylase / 3-demethylubiquinone-9 3-methyltransferase: ubiG.

Reaction sequence 19:
1) D-Glyceraldehyde 3-phosphate + Pyruvate <=> 1-Deoxy-D-xylulose 5-phosphate. Pyruvate + D-Glyceraldehyde 3-phosphate <=> 1-Deoxy-D-xylulose 5-phosphate + CO2 (R05636, EC 2.2.1.7). Catalysed by 1-deoxy-D-xylulose-5-phosphate synthase: dxs (ES15_2965).
2) 1-Deoxy-D-xylulose 5-phosphate <=> 2-C-Methyl-D-erythritol 4-phosphate. 2-C-Methyl-D-erythritol 4-phosphate + NADP+ <=> 1-Deoxy-D-xylulose 5-phosphate + NADPH + H+ (R05688, EC 1.1.1.267). Catalysed by 1-deoxy-D-xylulose-5-phosphate reductoisomerase: dxr (ES15_3158).
3) 2-C-Methyl-D-erythritol 4-phosphate <=> 4-(Cytidine 5'-diphospho)-2-C-methyl-D-erythritol. 2-C-Methyl-D-erythritol 4-phosphate + CTP <=> 4-(Cytidine 5'-diphospho)-2-C-methyl-D-erythritol + Diphosphate (R05633, EC 2.7.7.60). Catalysed by 2-C-methyl-D-erythritol 4-phosphate cytidylyltransferase: ispD (ES15_0801).
4) 4-(Cytidine 5'-diphospho)-2-C-methyl-D-erythritol <=> 2-Phospho-4-(cytidine 5'-diphospho)-2-C-methyl-D-erythritol. 4-(Cytidine 5'-diphospho)-2-C-methyl-D-erythritol + ATP <=> 2-Phospho-4-(cytidine 5'-diphospho)-2-C-methyl-D-erythritol + ADP (R05634, EC 2.7.1.148). Catalysed by 4-diphosphocytidyl-2-C-methyl-D-erythritol kinase: ispE (ES15_1726).
5) 2-Phospho-4-(cytidine 5'-diphospho)-2-C-methyl-D-erythritol <=> 2-C-Methyl-D-erythritol 2,4-cyclodiphosphate. 2-Phospho-4-(cytidine 5'-diphospho)-2-C-methyl-D-erythritol <=> 2-C-Methyl-D-erythritol 2,4-cyclodiphosphate + CMP (R05637, EC 4.6.1.12). Catalysed by 2-C-methyl-D-erythritol 2,4-cyclodiphosphate synthase: ispF (ES15_0802).
6) 2-C-Methyl-D-erythritol 2,4-cyclodiphosphate <=> 1-Hydroxy-2-methyl-2-butenyl 4-diphosphate. 2-C-Methyl-D-erythritol 2,4-cyclodiphosphate + 2 Reduced ferredoxin <=> 1-Hydroxy-2-methyl-2-butenyl 4-diphosphate + H2O + 2 Oxidized ferredoxin (R08689, EC 1.17.7.1). Catalysed by (E)-4-hydroxy-3-methylbut-2-enyl-diphosphate synthase: ES15_1013. Alternatively: 1-Hydroxy-2-methyl-2-butenyl 4-diphosphate + H2O + Oxidized flavodoxin <=> 2-C-Methyl-D-erythritol 2,4-cyclodiphosphate + Reduced flavodoxin (R10859, EC 1.17.7.3). Catalysed by (E)-4-hydroxy-3-methylbut-2-enyl-diphosphate synthase: ES15_1013.
7) 1-Hydroxy-2-methyl-2-butenyl 4-diphosphate <=> Isopentenyl diphosphate. 1-Hydroxy-2-methyl-2-butenyl 4-diphosphate + 2 Reduced ferredoxin + 2 H+ <=> Isopentenyl diphosphate + 2 Oxidized ferredoxin + H2O (R05884, EC 1.17.7.4). Catalysed by 4-hydroxy-3-methylbut-2-en-1-yl diphosphate reductase: ES15_3289.
8) Isopentenyl diphosphate <=> Dimethylallyl diphosphate (R01123, EC 5.3.3.2). Catalysed by isopentenyl-diphosphate Delta-isomerase: ES15_0621.

Reaction sequence 20 (genes listed for only part of it):
1) Sulfur-carrier protein <=> Adenylyl-[sulfur-carrier protein]. Sulfur-carrier protein + ATP <=> Adenylyl-[sulfur-carrier protein] + Diphosphate (R07459, EC 2.7.7.73). Catalysed by sulfur carrier protein ThiS adenylyltransferase: thiF (ES15_3621).
2) Adenylyl-[sulfur-carrier protein] <=> Thiocarboxy-[sulfur-carrier protein]. [Enzyme]-S-sulfanylcysteine + Adenylyl-[sulfur-carrier protein] + Reduced acceptor <=> AMP + Thiocarboxy-[sulfur-carrier protein] + [Enzyme]-cysteine + Acceptor (R07461, EC 2.8.1.4). Catalysed by tRNA uracil 4-sulfurtransferase: thiI (ES15_2962).
3) New starting compound: L-Tyrosine <=> Iminoglycine. L-Tyrosine + S-Adenosyl-L-methionine + Reduced acceptor <=> Iminoglycine + 4-Cresol + 5'-Deoxyadenosine + L-Methionine + Acceptor (R10246, EC 4.1.99.19). Catalysed by 2-iminoacetate synthase: thiH (ES15_3624).
4) 1-Deoxy-D-xylulose 5-phosphate + Iminoglycine + Thiocarboxy-[sulfur-carrier protein] <=> 2-[(2R,5Z)-2-Carboxy-4-methylthiazol-5(2H)-ylidene]ethyl phosphate. 1-Deoxy-D-xylulose 5-phosphate + Iminoglycine + Thiocarboxy-[sulfur-carrier protein] <=> 2-[(2R,5Z)-2-Carboxy-4-methylthiazol-5(2H)-ylidene]ethyl phosphate + Sulfur-carrier protein + 2 H2O (R10247, EC 2.8.1.10). Catalysed by thiazole synthase: thiG (ES15_3623).
5) 2-[(2R,5Z)-2-Carboxy-4-methylthiazol-5(2H)-ylidene]ethyl phosphate <=> 2-(2-Carboxy-4-methylthiazol-5-yl)ethyl phosphate. Reaction R09977. No gene is listed for this step.
6) New starting compound: Aminoimidazole ribotide <=> 4-Amino-2-methyl-5-(phosphooxymethyl)pyrimidine. Aminoimidazole ribotide + S-Adenosyl-L-methionine <=> 4-Amino-2-methyl-5-(phosphooxymethyl)pyrimidine + 5'-Deoxyadenosine + L-Methionine + Formate + CO (R03472, EC 4.1.99.17). Catalysed by phosphomethylpyrimidine synthase: thiC (ES15_3619).
7) 4-Amino-2-methyl-5-(phosphooxymethyl)pyrimidine <=> 4-Amino-5-hydroxymethyl-2-methylpyrimidine diphosphate. ATP + 4-Amino-2-methyl-5-(phosphooxymethyl)pyrimidine <=> ADP + 4-Amino-5-hydroxymethyl-2-methylpyrimidine diphosphate (R04509, EC 2.7.4.7). Catalysed by hydroxymethylpyrimidine/phosphomethylpyrimidine kinase: thiD (ES15_1375).
8) 4-Amino-5-hydroxymethyl-2-methylpyrimidine diphosphate + 2-(2-Carboxy-4-methylthiazol-5-yl)ethyl phosphate <=> Thiamin monophosphate. 4-Amino-5-hydroxymethyl-2-methylpyrimidine diphosphate + 2-(2-Carboxy-4-methylthiazol-5-yl)ethyl phosphate <=> Thiamin monophosphate + Diphosphate + CO2 (R10712, EC 2.5.1.3). Catalysed by thiamine-phosphate pyrophosphorylase: thiE (ES15_3620).
9) Thiamin monophosphate <=> Thiamin diphosphate. ATP + Thiamin monophosphate <=> ADP + Thiamin diphosphate (R00617, EC 2.7.4.16). Catalysed by thiamine-monophosphate kinase: thiL (ES15_2968).

Reaction sequence 21:
1) ADP <=> dADP. dADP + Thioredoxin disulfide + H2O <=> Thioredoxin + ADP (R02017, EC 1.17.4.1). Catalysed by ribonucleoside-diphosphate reductase alpha chain: nrdA1 (ES15_0843), nrdA2 (ES15_1219); ribonucleoside-diphosphate reductase beta chain: nrdB1 (ES15_0842), nrdB2 (ES15_1218).
2) dADP <=> dATP. ATP + dADP <=> ADP + dATP (R01137, EC 2.7.4.6). Catalysed by nucleoside-diphosphate kinase: ndk (ES15_1010).
3) New starting compound: GDP <=> dGDP. dGDP + Thioredoxin disulfide + H2O <=> GDP + Thioredoxin (R02019, EC 1.17.4.1). Catalysed by ribonucleoside-diphosphate reductase alpha chain: nrdA1, nrdA2; ribonucleoside-diphosphate reductase beta chain: nrdB1, nrdB2.
4) dGDP <=> dGTP. ATP + dGDP <=> ADP + dGTP (R01857, EC 2.7.4.6). Catalysed by nucleoside-diphosphate kinase: ndk.
5) New starting compound: CDP <=> dCDP. dCDP + Thioredoxin disulfide + H2O <=> Thioredoxin + CDP (R02024, EC 1.17.4.1). Catalysed by ribonucleoside-diphosphate reductase alpha chain: nrdA1, nrdA2; ribonucleoside-diphosphate reductase beta chain: nrdB1, nrdB2.
6) dCDP <=> dCTP. ATP + dCDP <=> ADP + dCTP (R02326, EC 2.7.4.6). Catalysed by nucleoside-diphosphate kinase: ndk.
7) New starting compound: UDP <=> dUDP. dUDP + Thioredoxin disulfide + H2O <=> Thioredoxin + UDP (R02018, EC 1.17.4.1). Catalysed by ribonucleoside-diphosphate reductase alpha chain: nrdA1, nrdA2; ribonucleoside-diphosphate reductase beta chain: nrdB1, nrdB2.
8) dUDP <=> dUTP. ATP + dUDP <=> ADP + dUTP (R02331, EC 2.7.4.6). Catalysed by nucleoside-diphosphate kinase: ndk.

Reaction sequence 22:
1) Oxaloacetate <=> Phosphoenolpyruvate. ATP + Oxaloacetate <=> ADP + Phosphoenolpyruvate + CO2 (R00341, EC 4.1.1.49). Catalysed by phosphoenolpyruvate carboxykinase (ATP): pckA (ES15_0266).
2) Phosphoenolpyruvate <=> 2-Phospho-D-glycerate. Reaction R00658 (eno), as in step 9 of reaction sequence 12.
3) 2-Phospho-D-glycerate <=> 3-Phospho-D-glycerate. Reaction R01518 (gpmA, gpmI, ES15_3322), as in step 8 of reaction sequence 12.
4) 3-Phospho-D-glycerate <=> 3-Phospho-D-glyceroyl phosphate. Reaction R01512 (pgk), as in step 7 of reaction sequence 12.
5) 3-Phospho-D-glyceroyl phosphate <=> D-Glyceraldehyde 3-phosphate. Reaction R01061 (gapA1, gapA2), as in step 6 of reaction sequence 12.
6) D-Glyceraldehyde 3-phosphate <=> Glycerone phosphate. Reaction R01015 (tpiA), as in step 5 of reaction sequence 12.
7) Glycerone phosphate + D-Glyceraldehyde 3-phosphate <=> D-Fructose 1,6-bisphosphate. Reaction R01068 (fbaA, fbaB), as in step 4 of reaction sequence 12.
8) D-Fructose 1,6-bisphosphate <=> D-Fructose 6-phosphate. D-Fructose 1,6-bisphosphate + H2O <=> D-Fructose 6-phosphate + Orthophosphate (R00762, EC 3.1.3.11). Catalysed by fructose-1,6-bisphosphatase II: glpX (ES15_3793); fructose-1,6-bisphosphatase I: fbp (ES15_0537).

Reaction sequence 23:
1) L-Glutamyl-tRNA(Glu) <=> (S)-4-Amino-5-oxopentanoate. Reaction R04109 (hemA), as in step 2 of reaction sequence 9.
2) (S)-4-Amino-5-oxopentanoate <=> 5-Aminolevulinate. Reaction R02272 (hemL), as in step 3 of reaction sequence 9.
3) 5-Aminolevulinate <=> Porphobilinogen. Reaction R00036 (hemB), as in step 4 of reaction sequence 9.
4) Porphobilinogen <=> Hydroxymethylbilane. Reaction R00084 (hemX1), as in step 5 of reaction sequence 9.
5) Hydroxymethylbilane <=> Uroporphyrinogen III. Reaction R03165 (hemD), as in step 6 of reaction sequence 9.
6) Uroporphyrinogen III <=> Precorrin 2. 2 S-Adenosyl-L-methionine + Uroporphyrinogen III <=> 2 S-Adenosyl-L-homocysteine + Precorrin 2 (R03194, EC 2.1.1.107). Catalysed by uroporphyrin-III C-methyltransferase / precorrin-2 dehydrogenase / sirohydrochlorin ferrochelatase: ES15_0293, cysG (ES15_0795); uroporphyrin-III C-methyltransferase: hemX2 (ES15_3686).
7) Precorrin 2 <=> Sirohydrochlorin. Precorrin 2 + NAD+ <=> Sirohydrochlorin + NADH + H+ (R03947, EC 1.3.1.76). Catalysed by uroporphyrin-III C-methyltransferase / precorrin-2 dehydrogenase / sirohydrochlorin ferrochelatase: ES15_0293, cysG.
8) Sirohydrochlorin <=> Siroheme. Siroheme + 2 H+ <=> Fe2+ + Sirohydrochlorin (R02864, EC 4.99.1.4). Catalysed by uroporphyrin-III C-methyltransferase / precorrin-2 dehydrogenase / sirohydrochlorin ferrochelatase: ES15_0293, cysG.

Reaction sequence 24:
1) Chorismate <=> 4-Hydroxybenzoate. Reaction R01302 (ubiC), as in step 1 of reaction sequence 18.
2) 4-Hydroxybenzoate + all-trans-Polyprenyl diphosphate <=> 4-Hydroxy-3-polyprenylbenzoate. Reaction R05000 (ubiA), as in step 2 of reaction sequence 18.
3) 4-Hydroxy-3-polyprenylbenzoate <=> 2-Polyprenylphenol. Reaction R04985 (ubiD, ubiX1, ubiX2), as in step 3 of reaction sequence 18.
4) 2-Polyprenylphenol <=> 2-Polyprenyl-6-hydroxyphenol. 2-Polyprenylphenol + Prephenate + Acceptor <=> 2-Polyprenyl-6-hydroxyphenol + Phenylpyruvate + CO2 + Reduced acceptor (R13439, EC 1.97.1.15). Catalysed by 2-(all-trans-polyprenyl)phenol 6-hydroxylase (prephenate) UbiU: yhbU (ES15_3504); 2-(all-trans-polyprenyl)phenol 6-hydroxylase (prephenate) UbiV: ES15_3505.
5) 2-Polyprenyl-6-hydroxyphenol <=> 2-Polyprenyl-6-methoxyphenol. Reaction R08769 (ubiG), as in step 5 of reaction sequence 18.
6) 2-Polyprenyl-6-methoxyphenol <=> 2-Methoxy-6-all-trans-polyprenyl-1,4-benzoquinol. 2-Polyprenyl-6-methoxyphenol + Prephenate + Acceptor <=> 2-Methoxy-6-all-trans-polyprenyl-1,4-benzoquinol + Phenylpyruvate + CO2 + Reduced acceptor (R13440, EC 1.97.1.15). Catalysed by 2-(all-trans-polyprenyl)phenol 6-hydroxylase (prephenate) UbiU: yhbU; 2-(all-trans-polyprenyl)phenol 6-hydroxylase (prephenate) UbiV: ES15_3505.
7) 2-Methoxy-6-all-trans-polyprenyl-1,4-benzoquinol <=> 5-Methoxy-2-methyl-3-(all-trans-polyprenyl)benzene-1,4-diol. Reaction R09737 (ubiE), as in step 7 of reaction sequence 18.
8) 5-Methoxy-2-methyl-3-(all-trans-polyprenyl)benzene-1,4-diol <=> 3-Demethylubiquinol. 5-Methoxy-2-methyl-3-(all-trans-polyprenyl)benzene-1,4-diol + Prephenate + Acceptor <=> 3-Demethylubiquinol + Phenylpyruvate + CO2 + Reduced acceptor (R13441, EC 1.97.1.15). Catalysed by 2-(all-trans-polyprenyl)phenol 6-hydroxylase (prephenate) UbiU: yhbU; 2-(all-trans-polyprenyl)phenol 6-hydroxylase (prephenate) UbiV: ES15_3505.
9) 3-Demethylubiquinol <=> Ubiquinol. Reaction R12657 (ubiG), as in step 9 of reaction sequence 18.

Reaction sequence 25:
1) GTP <=> Formamidopyrimidine nucleoside triphosphate. Reaction R00428 (folE), as in step 1 of reaction sequence 4.
2) Formamidopyrimidine nucleoside triphosphate <=> 2,5-Diaminopyrimidine nucleoside triphosphate. Reaction R05046 (folE), as in step 2 of reaction sequence 4.
3) 2,5-Diaminopyrimidine nucleoside triphosphate <=> 2,5-Diamino-6-(5'-triphosphoryl-3',4'-trihydroxy-2'-oxopentyl)-amino-4-oxopyrimidine. Reaction R05048 (folE), as in step 3 of reaction sequence 4.
4) 2,5-Diamino-6-(5'-triphosphoryl-3',4'-trihydroxy-2'-oxopentyl)-amino-4-oxopyrimidine <=> 7,8-Dihydroneopterin 3'-triphosphate. Reaction R04639 (folE), as in step 4 of reaction sequence 4.
5) 7,8-Dihydroneopterin 3'-triphosphate <=> 6-Carboxy-5,6,7,8-tetrahydropterin. 7,8-Dihydroneopterin 3'-triphosphate + H2O <=> 6-Carboxy-5,6,7,8-tetrahydropterin + Acetaldehyde + Triphosphate (R09959, EC 4.1.2.50). Catalysed by 6-pyruvoyltetrahydropterin/6-carboxytetrahydropterin synthase: queD (ES15_0789).
6) 6-Carboxy-5,6,7,8-tetrahydropterin <=> 7-Carboxy-7-carbaguanine. 6-Carboxy-5,6,7,8-tetrahydropterin <=> 7-Carboxy-7-carbaguanine + Ammonia (R10002, EC 4.3.99.3). Catalysed by 7-carboxy-7-deazaguanine synthase: ES15_0788.
7) 7-Carboxy-7-carbaguanine <=> 7-Cyano-7-carbaguanine. 2 ATP + Ammonia + 7-Carboxy-7-carbaguanine <=> 2 AMP + 2 Diphosphate + 7-Cyano-7-carbaguanine (R09978, EC 6.3.4.20). Catalysed by 7-cyano-7-deazaguanine synthase: queC (ES15_2938).
8) 7-Cyano-7-carbaguanine <=> 7-Aminomethyl-7-carbaguanine. 7-Aminomethyl-7-carbaguanine + 2 NADP+ <=> 7-Cyano-7-carbaguanine + 2 NADPH + 2 H+ (R07605, EC 1.7.1.13). Catalysed by 7-cyano-7-deazaguanine reductase: queF (ES15_0771).

Reaction sequence 26:
1) Phosphoenolpyruvate + D-Erythrose 4-phosphate <=> 2-Dehydro-3-deoxy-D-arabino-heptonate 7-phosphate. Phosphoenolpyruvate + D-Erythrose 4-phosphate + H2O <=> 2-Dehydro-3-deoxy-D-arabino-heptonate 7-phosphate + Orthophosphate (R01826, EC 2.5.1.54). Catalysed by 3-deoxy-7-phosphoheptulonate synthase: ES15_0933, aroE2 (ES15_2259), aroF (ES15_2682).
2) 2-Dehydro-3-deoxy-D-arabino-heptonate 7-phosphate <=> 3-Dehydroquinate. 2-Dehydro-3-deoxy-D-arabino-heptonate 7-phosphate <=> 3-Dehydroquinate + Orthophosphate (R03083, EC 4.2.3.4). Catalysed by 3-dehydroquinate synthase: aroB (ES15_0281).
3) 3-Dehydroquinate <=> 3-Dehydroshikimate. 3-Dehydroquinate <=> 3-Dehydroshikimate + H2O (R03084, EC 4.2.1.10). Catalysed by 3-dehydroquinate dehydratase II: aroQ (ES15_3592).
4) 3-Dehydroshikimate <=> Shikimate. Shikimate + NADP+ <=> 3-Dehydroshikimate + NADPH + H+ (R02413, EC 1.1.1.25). Catalysed by shikimate dehydrogenase: aroE1 (ES15_0368).
5) Shikimate <=> Shikimate 3-phosphate. ATP + Shikimate <=> ADP + Shikimate 3-phosphate (R02412, EC 2.7.1.71). Catalysed by shikimate kinase: aroK1 (ES15_0280), aroK2 (ES15_2995).
6) Shikimate 3-phosphate <=> 5-O-(1-Carboxyvinyl)-3-phosphoshikimate. Phosphoenolpyruvate + Shikimate 3-phosphate <=> Orthophosphate + 5-O-(1-Carboxyvinyl)-3-phosphoshikimate (R03460, EC 2.5.1.19). Catalysed by 3-phosphoshikimate 1-carboxyvinyltransferase: aroA (ES15_2532).
7) 5-O-(1-Carboxyvinyl)-3-phosphoshikimate <=> Chorismate. 5-O-(1-Carboxyvinyl)-3-phosphoshikimate <=> Chorismate + Orthophosphate (R01714, EC 4.2.3.5). Catalysed by chorismate synthase: ES15_1143.

Reaction sequence 27:
1) D-Erythrose 4-phosphate <=> 4-Phospho-D-erythronate. D-Erythrose 4-phosphate + NAD+ + H2O <=> 4-Phospho-D-erythronate + NADH + H+ (R01825, EC 1.2.1.72). Catalysed by D-erythrose 4-phosphate dehydrogenase: epd (ES15_0682).
2) 4-Phospho-D-erythronate <=> 2-Oxo-3-hydroxy-4-phosphobutanoate. 4-Phospho-D-erythronate + NAD+ <=> 2-Oxo-3-hydroxy-4-phosphobutanoate + NADH + H+ (R04210, EC 1.1.1.290). Catalysed by erythronate-4-phosphate dehydrogenase: pdxB (ES15_1152).
3) 2-Oxo-3-hydroxy-4-phosphobutanoate <=> O-Phospho-4-hydroxy-L-threonine. O-Phospho-4-hydroxy-L-threonine + 2-Oxoglutarate <=> 2-Oxo-3-hydroxy-4-phosphobutanoate + L-Glutamate (R05085, EC 2.6.1.52). Catalysed by phosphoserine aminotransferase: serC (ES15_2533).
4) O-Phospho-4-hydroxy-L-threonine <=> 2-Amino-3-oxo-4-phosphonooxybutyrate. O-Phospho-4-hydroxy-L-threonine + NAD+ <=> 2-Amino-3-oxo-4-phosphonooxybutyrate + NADH + H+ (R05681, EC 1.1.1.262). Catalysed by 4-hydroxythreonine-4-phosphate dehydrogenase: ES15_3268.
5) 2-Amino-3-oxo-4-phosphonooxybutyrate <=> 3-Amino-2-oxopropyl phosphate. 2-Amino-3-oxo-4-phosphonooxybutyrate <=> 3-Amino-2-oxopropyl phosphate + CO2 (R07406, EC 1.1.1.262). Catalysed by 4-hydroxythreonine-4-phosphate dehydrogenase: ES15_3268.
6) 3-Amino-2-oxopropyl phosphate <=> Pyridoxine phosphate. 3-Amino-2-oxopropyl phosphate + 1-Deoxy-D-xylulose 5-phosphate <=> Pyridoxine phosphate + Orthophosphate + 2 H2O (R05838, EC 2.6.99.2). Catalysed by pyridoxine 5-phosphate synthase: pdxJ (ES15_0968).
7) Pyridoxine phosphate <=> Pyridoxal phosphate. Pyridoxine phosphate + Oxygen <=> Hydrogen peroxide + Pyridoxal phosphate (R00278, EC 1.4.3.5). Catalysed by pyridoxamine 5'-phosphate oxidase: pdxH (ES15_2149).

Reaction sequence 28:
1) D-Fructose 6-phosphate <=> D-Glucosamine 6-phosphate. L-Glutamine + D-Fructose 6-phosphate <=> L-Glutamate + D-Glucosamine 6-phosphate (R00768, EC 2.6.1.16). Catalysed by glutamine---fructose-6-phosphate transaminase (isomerizing): ES15_3903.
2) D-Glucosamine 6-phosphate <=> alpha-D-Glucosamine 1-phosphate. alpha-D-Glucosamine 1-phosphate <=> D-Glucosamine 6-phosphate (R02060, EC 5.4.2.10). Catalysed by phosphoglucosamine mutase: ES15_3518.
3) alpha-D-Glucosamine 1-phosphate <=> N-Acetyl-alpha-D-glucosamine 1-phosphate. Acetyl-CoA + alpha-D-Glucosamine 1-phosphate <=> CoA + N-Acetyl-alpha-D-glucosamine 1-phosphate (R05332, EC 2.3.1.157). Catalysed by bifunctional UDP-N-acetylglucosamine pyrophosphorylase / glucosamine-1-phosphate N-acetyltransferase: glmU (ES15_3904).
4) N-Acetyl-alpha-D-glucosamine 1-phosphate <=> UDP-N-acetyl-alpha-D-glucosamine. UTP + N-Acetyl-alpha-D-glucosamine 1-phosphate <=> Diphosphate + UDP-N-acetyl-alpha-D-glucosamine (R00416, EC 2.7.7.23). Catalysed by bifunctional UDP-N-acetylglucosamine pyrophosphorylase / glucosamine-1-phosphate N-acetyltransferase: glmU.
5) UDP-N-acetyl-alpha-D-glucosamine <=> UDP-N-acetyl-3-(1-carboxyvinyl)-D-glucosamine. Phosphoenolpyruvate + UDP-N-acetyl-alpha-D-glucosamine <=> UDP-N-acetyl-3-(1-carboxyvinyl)-D-glucosamine + Orthophosphate (R00660, EC 2.5.1.7). Catalysed by UDP-N-acetylglucosamine 1-carboxyvinyltransferase: murA (ES15_3533).
6) UDP-N-acetyl-3-(1-carboxyvinyl)-D-glucosamine <=> UDP-N-acetylmuramate. UDP-N-acetylmuramate + NAD+ <=> UDP-N-acetyl-3-(1-carboxyvinyl)-D-glucosamine + NADH + H+ (R03191, EC 1.3.1.98). Catalysed by UDP-N-acetylmuramate dehydrogenase: murB (ES15_3640). Alternatively: UDP-N-acetylmuramate + NADP+ <=> UDP-N-acetyl-3-(1-carboxyvinyl)-D-glucosamine + NADPH + H+ (R03192, EC 1.3.1.98). Catalysed by UDP-N-acetylmuramate dehydrogenase: murB.

Reaction sequence 29:
1) Chorismate <=> Anthranilate. Chorismate + Ammonia <=> Anthranilate + Pyruvate + H2O (R00985, EC 4.1.3.27). Catalysed by anthranilate synthase component I: trpE (ES15_1791); anthranilate synthase/phosphoribosyltransferase: trpGD (ES15_1790). Alternatively: Chorismate + L-Glutamine <=> Anthranilate + Pyruvate + L-Glutamate (R00986, EC 4.1.3.27). Catalysed by anthranilate synthase component I: trpE; anthranilate synthase/phosphoribosyltransferase: trpGD.
2) Anthranilate <=> N-(5-Phospho-D-ribosyl)anthranilate. N-(5-Phospho-D-ribosyl)anthranilate + Diphosphate <=> Anthranilate + 5-Phospho-alpha-D-ribose 1-diphosphate (R01073, EC 2.4.2.18). Catalysed by anthranilate synthase/phosphoribosyltransferase: trpGD.
3) N-(5-Phospho-D-ribosyl)anthranilate <=> 1-(2-Carboxyphenylamino)-1-deoxy-D-ribulose 5-phosphate (R03509, EC 5.3.1.24). Catalysed by indole-3-glycerol phosphate synthase / phosphoribosylanthranilate isomerase: trpCF (ES15_1789).
4) 1-(2-Carboxyphenylamino)-1-deoxy-D-ribulose 5-phosphate <=> Indoleglycerol phosphate. 1-(2-Carboxyphenylamino)-1-deoxy-D-ribulose 5-phosphate <=> Indoleglycerol phosphate + CO2 + H2O (R03508, EC 4.1.1.48). Catalysed by indole-3-glycerol phosphate synthase / phosphoribosylanthranilate isomerase: trpCF.
5) Indoleglycerol phosphate <=> L-Tryptophan. L-Serine + Indoleglycerol phosphate <=> L-Tryptophan + D-Glyceraldehyde 3-phosphate + H2O (R02722, EC 4.2.1.20). Catalysed by tryptophan synthase alpha chain: trpA (ES15_1787); tryptophan synthase beta chain: trpB (ES15_1788).

Reaction sequence 30:
1) L-Glutamine <=> Carbamoyl phosphate. 2 ATP + L-Glutamine + HCO3- + H2O <=> 2 ADP + Orthophosphate + L-Glutamate + Carbamoyl phosphate (R00575, EC 6.3.5.5). Catalysed by carbamoyl-phosphate synthase large subunit: ES15_3278; carbamoyl-phosphate synthase small subunit: ES15_3279.
2) Carbamoyl phosphate <=> N-Carbamoyl-L-aspartate. Carbamoyl phosphate + L-Aspartate <=> Orthophosphate + N-Carbamoyl-L-aspartate (R01397, EC 2.1.3.2). Catalysed by aspartate carbamoyltransferase catalytic subunit: ES15_3439; aspartate carbamoyltransferase regulatory subunit: ES15_3440.
3) N-Carbamoyl-L-aspartate <=> (S)-Dihydroorotate. (S)-Dihydroorotate + H2O <=> N-Carbamoyl-L-aspartate (R01993, EC 3.5.2.3). Catalysed by dihydroorotase: pyrC1 (ES15_0548), pyrC2 (ES15_2427).
4) (S)-Dihydroorotate <=> Orotate. (S)-Dihydroorotate + Quinone <=> Orotate + Hydroquinone (R01868, EC 1.3.5.2). Catalysed by dihydroorotate dehydrogenase: pyrD (ES15_2501).
5) Orotate + 5-Phospho-alpha-D-ribose 1-diphosphate <=> Orotidine 5'-phosphate. Orotidine 5'-phosphate + Diphosphate <=> Orotate + 5-Phospho-alpha-D-ribose 1-diphosphate (R01870, EC 2.4.2.10). Catalysed by orotate phosphoribosyltransferase: pyrE (ES15_0063).
6) Orotidine 5'-phosphate <=> UMP. Orotidine 5'-phosphate <=> UMP + CO2 (R00965, EC 4.1.1.23). Catalysed by orotidine-5'-phosphate decarboxylase: pyrF (ES15_1806).

Reaction sequence 31:
1) Acetyl-CoA + Oxaloacetate <=> Citrate. Reaction R00351 (gltA), as in step 1 of reaction sequence 3.
2) Citrate <=> cis-Aconitate. Reaction R01325 (acnA, acnB), as in step 2 of reaction sequence 3.
3) cis-Aconitate <=> Isocitrate. Reaction R01900 (acnA, acnB), as in step 2 of reaction sequence 3.
4) Isocitrate <=> Glyoxylate. Isocitrate <=> Succinate + Glyoxylate (R00479, EC 4.1.3.1). Catalysed by isocitrate/methylisocitrate lyase: aceA (ES15_0373).
5) Acetyl-CoA + Glyoxylate <=> (S)-Malate. (S)-Malate + CoA <=> Acetyl-CoA + H2O + Glyoxylate (R00472, EC 2.3.3.9). Catalysed by malate synthase: aceB (ES15_0372).
6) (S)-Malate <=> Oxaloacetate. Reaction R00342 (mdh), as in step 10 of reaction sequence 3.

Reaction sequence 32 (genes listed for only part of it):
1) Geranylgeranyl diphosphate <=> Prephytoene diphosphate. 2 Geranylgeranyl diphosphate <=> Diphosphate + Prephytoene diphosphate (R02065, EC 2.5.1.32). Catalysed by 15-cis-phytoene synthase: crtB (ES15_0617).
2) Prephytoene diphosphate <=> 15-cis-Phytoene. Prephytoene diphosphate <=> Diphosphate + 15-cis-Phytoene (R04218, EC 2.5.1.32). Catalysed by 15-cis-phytoene synthase: crtB.
3) 15-cis-Phytoene <=> 15,9'-dicis-Phytofluene. Reaction R09653. No gene is listed for this step.
4) 15,9'-dicis-Phytofluene <=> 9,15,9'-tricis-zeta-Carotene. Reaction R09654. No gene is listed for this step.
5) 9,15,9'-tricis-zeta-Carotene <=> 9,9'-dicis-zeta-Carotene. Reaction R09655. No gene is listed for this step.
6) 9,9'-dicis-zeta-Carotene <=> 7,9,9'-tricis-Neurosporene. Reaction R09656. No gene is listed for this step.
7) 7,9,9'-tricis-Neurosporene <=> 7,9,7',9'-tetracis-Lycopene. Reaction R09658. No gene is listed for this step.
8) 7,9,7',9'-tetracis-Lycopene <=> Lycopene. Reaction R07512. No gene is listed for this step.
9) From the product of step 2: 15-cis-Phytoene <=> all-trans-Phytofluene. 15-cis-Phytoene + Acceptor <=> all-trans-Phytofluene + Reduced acceptor (R09692, EC 1.3.99.28, 1.3.99.29, 1.3.99.31). Catalysed by phytoene desaturase: crtI (ES15_0618).
10) all-trans-Phytofluene <=> all-trans-zeta-Carotene. all-trans-Phytofluene + Acceptor <=> all-trans-zeta-Carotene + Reduced acceptor (R04787, EC 1.3.99.28, 1.3.99.29, 1.3.99.31). Catalysed by phytoene desaturase: crtI.
11) all-trans-zeta-Carotene <=> all-trans-Neurosporene. all-trans-zeta-Carotene + Reduced acceptor + Oxygen <=> all-trans-Neurosporene + 2 H2O + Acceptor (R04798, EC 1.3.99.26, 1.3.99.28, 1.3.99.31). Catalysed by phytoene desaturase: crtI.
12) all-trans-Neurosporene <=> Lycopene. all-trans-Neurosporene + Reduced acceptor + Oxygen <=> Lycopene + Acceptor + 2 H2O (R04800, EC 1.3.99.26, 1.3.99.31). Catalysed by phytoene desaturase: crtI.

Reaction sequence 33:
1) UDP <=> dUDP. Reaction R02018 (nrdA1, nrdA2, nrdB1, nrdB2), as in step 7 of reaction sequence 21.
2) dUDP <=> dUTP. Reaction R02331 (ndk), as in step 8 of reaction sequence 21.

This pathway is Metabolic pathways - Cronobacter sakazakii ES15.
KEGG pathway csk01100
